xanthine and xanthosine salvage in an organism or community that the file does not name
Subsystem of GCA_003269275.1 (dienerlab/2026_strain_course), a genome-scale metabolic model of an organism or community that the file does not name. It holds 13 reactions and 2 genes.

1. Adenosine:phosphate alpha-D-ribosyltransferase (rxn01138_c0), EC 2.4.2.1
   Phosphate + Adenosine ⇌ Ribose 1-phosphate + Adenine  (cytosol)
   Genes: QLTS01000001_1_92
   KEGG R01561; MetaNetX MNXR103343

2. Deoxyadenosine:orthophosphate ribosyltransferase (rxn01859_c0), EC 2.4.2.1
   Phosphate + Deoxyadenosine ⇌ Adenine + deoxyribose-1-phosphate  (cytosol)
   Genes: QLTS01000001_1_92
   KEGG R02557; MetaNetX MNXR103344

3. Deoxyguanosine:orthophosphate ribosyltransferase (rxn01446_c0), EC 2.4.2.1
   Phosphate + Deoxyguanosine ⇌ Guanine + deoxyribose-1-phosphate  (cytosol)
   Genes: QLTS01000001_1_92
   KEGG R01969; MetaNetX MNXR103346

4. GMP:diphosphate 5-phospho-alpha-D-ribosyltransferase (rxn00915_c0), EC 2.4.2.22
   PRPP + Guanine → PPi + H+ + GMP  (cytosol)
   KEGG R01229; MetaNetX MNXR100409

5. guanosine:phosphate alpha-D-ribosyltransferase (rxn01548_c0), EC 2.4.2.1
   Phosphate + Guanosine ⇌ Ribose 1-phosphate + Guanine  (cytosol)
   Genes: QLTS01000001_1_92
   KEGG R02147; MetaNetX MNXR103345

6. inosine:phosphate alpha-D-ribosyltransferase (rxn01358_c0), EC 2.4.2.1
   Phosphate + Inosine ⇌ Ribose 1-phosphate + HYXN  (cytosol)
   Genes: QLTS01000001_1_92
   KEGG R01863; MetaNetX MNXR103347

7. Deoxyinosine:orthophosphate ribosyltransferase (rxn01985_c0), EC 2.4.2.1
   Phosphate + Deoxyinosine ⇌ HYXN + deoxyribose-1-phosphate  (cytosol)
   Genes: QLTS01000001_1_92
   KEGG R02748; MetaNetX MNXR103348

8. deoxyuridine:orthophosphate 2-deoxy-D-ribosyltransferase (rxn01799_c0), EC 2.4.2.1
   Phosphate + Deoxyuridine ⇌ Uracil + deoxyribose-1-phosphate  (cytosol)
   Genes: QLTS01000001_1_92
   KEGG R02484; MetaNetX MNXR97818

9. purine-nucleoside:phosphate ribosyltransferase (rxn01684_c0), EC 2.4.2.1
   Phosphate + Nebularine ⇌ Ribose 1-phosphate + Purine  (cytosol)
   Genes: QLTS01000001_1_92
   KEGG R08368; MetaNetX MNXR103350

10. N-Ribosylnicotinamide:orthophosphate ribosyltransferase (rxn01646_c0), EC 2.4.2.1
   Phosphate + N-Ribosylnicotinamide → H+ + Ribose 1-phosphate + Nicotinamide  (cytosol)
   Genes: QLTS01000001_1_92
   KEGG R02294; MetaNetX MNXR103048

11. Nicotinate D-ribonucleoside:orthophosphate ribosyltransferase (rxn01647_c0), EC 2.4.2.1
   Phosphate + Nicotinate D-ribonucleoside → H+ + Ribose 1-phosphate + Niacin  (cytosol)
   Genes: QLTS01000001_1_92
   KEGG R02295; MetaNetX MNXR102011

12. Xanthosine:orthophosphate ribosyltransferase (rxn01649_c0), EC 2.4.2.1
   Phosphate + Xanthosine → Ribose 1-phosphate + XAN  (cytosol)
   Genes: QLTS01000001_1_92
   KEGG R02297; MetaNetX MNXR103349

13. XMP:pyrophosphate phosphoribosyltransferase (rxn01544_c0), EC 2.4.2.22
   PRPP + XAN → PPi + H+ + XMP  (cytosol)
   Genes: QLTS01000001_1_679
   KEGG R02142; MetaNetX MNXR105243

Genes: QLTS01000001_1_92, QLTS01000001_1_679